fatty acid beta-oxidation II (peroxisome) in an organism or community that the file does not name
Subsystem of 435590.9.PATRIC.KEGGprot.bhi (csbl/cdifficile_diet_interactions), a genome-scale metabolic model of an organism or community that the file does not name. It holds 3 reactions and 2 genes.
The model file names no subsystems; reactions are grouped by the subsystem or pathway that their identifiers have in BiGG, VMH, KEGG or MetaCyc, so a group may be only a fragment of its pathway.
Identifiers like laj:A0128_11770 are KEGG genes, often of other species, which seem to stand in for this genome's matching genes.

reaction | equation | compartment | EC | gene rule | PMID
Acyl-Coa Oxidase | Myristoyl-CoA + O2 → (2E)-Tetradecenoyl-CoA + H2O2 | cytosol | 1.3.3.6 | laj:A0128_11770 | -
Acyl-Coa Oxidase | O2 + Palmitoyl-CoA → (2E)-Hexadecenoyl-CoA + H2O2 | cytosol | 1.3.3.6 | laj:A0128_11770 | -
Acyl-Coa Oxidase | Hexanoyl-CoA + O2 → (2E)-Hexenoyl-CoA + H2O2 | cytosol | 1.3.3.6 | laj:A0128_11770 or fnu:FN1424 | -